Metabolic pathways - Hyla sarda (Sardinian treefrog) (part 4 of 7)
KEGG pathway hsq01100
Organism: Hyla sarda (Sardinian treefrog) (Eukaryotes > Animals > Amphibians > Anura)
The steps and any description are KEGG's general ones. This genome's genes are matched to them by orthology.
Only part of this genome's gene assignments is listed here.

## Lipoic acid biosynthesis, plants and bacteria, octanoyl-ACP => dihydrolipoyl-E2/H (module M00881, partly present)
(2) [Lipoyl-carrier protein E2]-N6-octanoyl-L-lysine <=> Enzyme N6-(dihydrolipoyl)lysine. [Lipoyl-carrier protein E2]-N6-octanoyl-L-lysine + [Fe-S] cluster scaffold protein carrying a [4Fe-4S]2+ cluster + 2 S-Adenosyl-L-methionine + 2 Reduced [2Fe-2S] ferredoxin + 8 H+ <=> Enzyme N6-(dihydrolipoyl)lysine + [Fe-S] cluster scaffold protein + 2 Hydrogen sulfide + 4 Fe2+ + 2 L-Methionine + 2 5'-Deoxyadenosine + 2 Oxidized [2Fe-2S] ferredoxin (R12423, EC 2.8.1.8). Catalysed by lipoyl synthase: LIAS (130355969).
(3) From the substrate of step 1: Octanoyl-[acp] <=> [Glycine cleavage system H]-N6-octanoyl-L-lysine. Reaction R12428.
(4) [Glycine cleavage system H]-N6-octanoyl-L-lysine <=> Dihydrolipoylprotein. [Glycine cleavage system H]-N6-octanoyl-L-lysine + [Fe-S] cluster scaffold protein carrying a [4Fe-4S]2+ cluster + 2 S-Adenosyl-L-methionine + 2 Reduced [2Fe-2S] ferredoxin + 8 H+ <=> Dihydrolipoylprotein + [Fe-S] cluster scaffold protein + 2 Hydrogen sulfide + 4 Fe2+ + 2 L-Methionine + 2 5'-Deoxyadenosine + 2 Oxidized [2Fe-2S] ferredoxin (R12424, EC 2.8.1.8). Catalysed by lipoyl synthase: LIAS.

## UDP-GlcA biosynthesis, myo-inositol => GlcA => UDP-GlcA (module M00994, partly present)
(1) myo-Inositol <=> D-Glucuronate. myo-Inositol + Oxygen <=> D-Glucuronate + H2O (R01184, EC 1.13.99.1). Catalysed by inositol oxygenase: MIOX (130368809).
(2) D-Glucuronate <=> D-Glucuronate 1-phosphate. ATP + D-Glucuronate <=> ADP + D-Glucuronate 1-phosphate (R01476, EC 2.7.1.43). Catalysed by glucuronokinase: 130294365.
(3) D-Glucuronate 1-phosphate <=> UDP-glucuronate. Reaction R01381.

## Further reactions
Cholesterol <=> 7alpha-Hydroxycholesterol. Cholesterol + Oxygen + [Reduced NADPH---hemoprotein reductase] <=> 7alpha-Hydroxycholesterol + [Oxidized NADPH---hemoprotein reductase] + H2O (R01463, EC 1.14.14.23). Catalysed by cholesterol 7alpha-monooxygenase: 130274095.
7alpha-Hydroxycholest-4-en-3-one <=> 4-Cholesten-7alpha,12alpha-diol-3-one. 7alpha-Hydroxycholest-4-en-3-one + [Reduced NADPH---hemoprotein reductase] + Oxygen <=> 4-Cholesten-7alpha,12alpha-diol-3-one + [Oxidized NADPH---hemoprotein reductase] + H2O (R04826, EC 1.14.14.139). Catalysed by sterol 12-alpha-hydroxylase: 130338808.
4alpha-Methyl-5alpha-ergosta-8,14,24(28)-trien-3beta-ol <=> 4alpha-Methylfecosterol. 4alpha-Methyl-5alpha-ergosta-8,14,24(28)-trien-3beta-ol + NADPH + H+ <=> 4alpha-Methylfecosterol + NADP+ (R07483, EC 1.3.1.70). Catalysed by Delta14-sterol reductase: TM7SF2.
Isofucosterol <=> beta-Sitosterol. Isofucosterol + NADPH + H+ <=> beta-Sitosterol + NADP+ (R07488, EC 1.3.1.-). Catalysed by Delta24-sterol reductase: DHCR24.
24-Methylenecholesterol <=> Campesterol. 24-Methylenecholesterol + NADPH + H+ <=> Campesterol + NADP+ (R07493, EC 1.3.1.-). Catalysed by Delta24-sterol reductase: DHCR24.
(3S)-Citramalyl-CoA <=> Acetyl-CoA + Pyruvate (R00237, EC 4.1.3.25). Catalysed by (S)-citramalyl-CoA lyase: CLYBL (130355496).
OPC8-CoA <=> trans-2-Enoyl-OPC8-CoA. OPC8-CoA + FAD <=> trans-2-Enoyl-OPC8-CoA + FADH2 (R07888, EC 1.3.3.6). Catalysed by acyl-CoA oxidase: ACOX1, ACOX3.
3-Oxo-OPC8-CoA <=> OPC6-CoA. OPC6-CoA + Acetyl-CoA <=> CoA + 3-Oxo-OPC8-CoA (R07891, EC 2.3.1.16). Catalysed by acetyl-CoA acyltransferase 1: ACAA1.
OPC6-CoA <=> trans-2-Enoyl-OPC6-CoA. OPC6-CoA + FAD <=> trans-2-Enoyl-OPC6-CoA + FADH2 (R07892, EC 1.3.3.6). Catalysed by acyl-CoA oxidase: ACOX1, ACOX3.
3-Oxo-OPC6-CoA <=> OPC4-CoA. OPC4-CoA + Acetyl-CoA <=> CoA + 3-Oxo-OPC6-CoA (R07895, EC 2.3.1.16). Catalysed by acetyl-CoA acyltransferase 1: ACAA1.
OPC4-CoA <=> trans-2-Enoyl-OPC4-CoA. OPC4-CoA + FAD <=> trans-2-Enoyl-OPC4-CoA + FADH2 (R07896, EC 1.3.3.6). Catalysed by acyl-CoA oxidase: ACOX1, ACOX3.
3-Oxo-OPC4-CoA <=> (+)-7-Isojasmonic acid CoA. (+)-7-Isojasmonic acid CoA + Acetyl-CoA <=> CoA + 3-Oxo-OPC4-CoA (R07899, EC 2.3.1.16). Catalysed by acetyl-CoA acyltransferase 1: ACAA1.
(GlcNAc)2 (Man)1 (PP-Dol)1 <=> (GlcNAc)2 (Man)2 (PP-Dol)1. GDP-D-mannose + G00003 <=> GDP + G00004 (R05973, EC 2.4.1.132). Catalysed by alpha-1,3/alpha-1,6-mannosyltransferase: ALG2 (130273415).
(GlcNAc)2 (Man)2 (PP-Dol)1 <=> (GlcNAc)2 (Man)3 (PP-Dol)1. GDP-D-mannose + G00004 <=> GDP + G00005 (R06238, EC 2.4.1.257). Catalysed by alpha-1,3/alpha-1,6-mannosyltransferase: ALG2.
(GlcNAc)2 (Man)5 (PP-Dol)1 <=> (GlcNAc)2 (Man)6 (PP-Dol)1. Dolichyl phosphate D-mannose + G00006 <=> Dolichyl phosphate + G10595 (R06258, EC 2.4.1.258). Catalysed by alpha-1,3-mannosyltransferase: ALG3 (130361931).
(GlcNAc)2 (Man)6 (PP-Dol)1 <=> (GlcNAc)2 (Man)7 (PP-Dol)1. Dolichyl phosphate D-mannose + G10595 <=> Dolichyl phosphate + G10596 (R06259, EC 2.4.1.259). Catalysed by alpha-1,2-mannosyltransferase: ALG9 (130293734).
(GlcNAc)2 (Man)8 (PP-Dol)1 <=> (GlcNAc)2 (Man)9 (PP-Dol)1. Dolichyl phosphate D-mannose + G10597 <=> Dolichyl phosphate + G00007 (R06261, EC 2.4.1.261). Catalysed by alpha-1,2-mannosyltransferase: ALG9.
Dolichyl phosphate <=> Dolichyl beta-D-glucosyl phosphate. UDP-glucose + Dolichyl phosphate <=> UDP + Dolichyl beta-D-glucosyl phosphate (R01005, EC 2.4.1.117). Catalysed by dolichyl-phosphate beta-glucosyltransferase: ALG5 (130358551).
Pyruvate <=> Oxaloacetate. ATP + Pyruvate + HCO3- <=> ADP + Orthophosphate + Oxaloacetate (R00344, EC 6.4.1.1). Catalysed by pyruvate carboxylase: PC (130277084).
Citrate <=> Acetyl-CoA. ATP + Citrate + CoA <=> ADP + Orthophosphate + Acetyl-CoA + Oxaloacetate (R00352, EC 2.3.3.8). Catalysed by ATP citrate (pro-S)-lyase: ACLY (130297122).
2-Oxoglutarate <=> L-Glutamate. L-Glutamate + NADP+ + H2O <=> 2-Oxoglutarate + Ammonia + NADPH + H+ (R00248, EC 1.4.1.3). Catalysed by glutamate dehydrogenase (NAD(P)+): 130282529.
D-Erythrose 4-phosphate + Glycerone phosphate <=> Sedoheptulose 1,7-bisphosphate. Sedoheptulose 1,7-bisphosphate <=> Glycerone phosphate + D-Erythrose 4-phosphate (R01829, EC 4.1.2.13). Catalysed by fructose-bisphosphate aldolase, class I: ALDOB, ALDOA, ALDOC.
GTP <=> Formamidopyrimidine nucleoside triphosphate. GTP + H2O <=> Formamidopyrimidine nucleoside triphosphate (R00428, EC 3.5.4.16). Catalysed by GTP cyclohydrolase IA: GCH1 (130295848).
Formamidopyrimidine nucleoside triphosphate <=> 2,5-Diaminopyrimidine nucleoside triphosphate. Formamidopyrimidine nucleoside triphosphate + H2O <=> 2,5-Diaminopyrimidine nucleoside triphosphate + Formate (R05046, EC 3.5.4.16). Catalysed by GTP cyclohydrolase IA: GCH1.
2,5-Diaminopyrimidine nucleoside triphosphate <=> 2,5-Diamino-6-(5'-triphosphoryl-3',4'-trihydroxy-2'-oxopentyl)-amino-4-oxopyrimidine (R05048, EC 3.5.4.16). Catalysed by GTP cyclohydrolase IA: GCH1.
2,5-Diamino-6-(5'-triphosphoryl-3',4'-trihydroxy-2'-oxopentyl)-amino-4-oxopyrimidine <=> 7,8-Dihydroneopterin 3'-triphosphate. 7,8-Dihydroneopterin 3'-triphosphate + H2O <=> 2,5-Diamino-6-(5'-triphosphoryl-3',4'-trihydroxy-2'-oxopentyl)-amino-4-oxopyrimidine (R04639, EC 3.5.4.16). Catalysed by GTP cyclohydrolase IA: GCH1.
Dihydropteroate <=> Dihydrofolate. ATP + Dihydropteroate + L-Glutamate <=> ADP + Orthophosphate + Dihydrofolate (R02237, EC 6.3.2.17). Catalysed by folylpolyglutamate synthase: FPGS (130291559).
S-Adenosyl-L-methionine <=> S-Adenosylmethioninamine. S-Adenosyl-L-methionine + H+ <=> S-Adenosylmethioninamine + CO2 (R00178, EC 4.1.1.50). Catalysed by S-adenosylmethionine decarboxylase: AMD1 (130362206).
S-Methyl-5-thio-D-ribose 1-phosphate <=> S-Methyl-5-thio-D-ribulose 1-phosphate (R04420, EC 5.3.1.23). Catalysed by methylthioribose-1-phosphate isomerase: MRI1 (130367674).
S-Methyl-5-thio-D-ribulose 1-phosphate <=> 2,3-Diketo-5-methylthiopentyl-1-phosphate. S-Methyl-5-thio-D-ribulose 1-phosphate <=> 2,3-Diketo-5-methylthiopentyl-1-phosphate + H2O (R07392, EC 4.2.1.109). Catalysed by methylthioribulose-1-phosphate dehydratase: APIP (130277307).
4-Methylthio-2-oxobutanoic acid <=> L-Methionine. 4-Methylthio-2-oxobutanoic acid + L-Glutamate <=> L-Methionine + 2-Oxoglutarate (R07396, EC 2.6.1.5). Catalysed by tyrosine aminotransferase: TAT.
(S)-3-Hydroxy-3-methylglutaryl-CoA <=> (R)-Mevalonate. (R)-Mevalonate + CoA + 2 NADP+ <=> (S)-3-Hydroxy-3-methylglutaryl-CoA + 2 NADPH + 2 H+ (R02082, EC 1.1.1.34). Catalysed by hydroxymethylglutaryl-CoA reductase (NADPH): HMGCR (130291451).
(Man)1 (Ser/Thr)1 <=> (GlcNAc)1 (Man)1 (Ser/Thr)1. UDP-N-acetyl-D-glucosamine + G13027 <=> UDP + G13087 (R11407, EC 2.4.1.312). Catalysed by protein O-mannose beta-1,4-N-acetylglucosaminyltransferase: POMGNT2 (130282770).
(GalNAc)1 (GlcA)1 (GlcNAc)1 (Man)1 (Rib-ol)2 (Xyl)1 (P)3 (Ser/Thr)1 <=> (GalNAc)1 (GlcA)1 (GlcNAc)1 (Man)1 (Rib-ol)2 (Xyl)2 (P)3 (Ser/Thr)1. G13096 + UDP-D-xylose <=> G13097 + UDP (R12297, EC 2.4.2.-). Catalysed by glycosyltransferase-like protein LARGE: LARGE1 (130267603), LARGE2 (130277205).
(GalNAc)1 (GlcA)1 (GlcNAc)1 (Man)1 (Rib-ol)2 (Xyl)2 (P)3 (Ser/Thr)1 <=> (GalNAc)1 (GlcA)2 (GlcNAc)1 (Man)1 (Rib-ol)2 (Xyl)2 (P)3 (Ser/Thr)1. G13097 + UDP-D-glucuronate <=> G13098 + UDP (R12298, EC 2.4.1.-). Catalysed by glycosyltransferase-like protein LARGE: LARGE1, LARGE2.
alpha-D-Glucose 6-phosphate <=> beta-D-Glucose 6-phosphate (R02739, EC 5.3.1.9). Catalysed by glucose-6-phosphate isomerase: GPI.
Malonyl-[acp] methyl ester <=> 3-Ketoglutaryl-[acp] methyl ester. Malonyl-[acp] methyl ester + Malonyl-[acyl-carrier protein] <=> 3-Ketoglutaryl-[acp] methyl ester + CO2 + Acyl-carrier protein (R10115, EC 2.3.1.179). Catalysed by 3-oxoacyl-[acyl-carrier-protein] synthase II: OXSM.
Glutaryl-[acp] methyl ester <=> 3-Ketopimeloyl-[acp] methyl ester. Glutaryl-[acp] methyl ester + Malonyl-[acyl-carrier protein] <=> 3-Ketopimeloyl-[acp] methyl ester + CO2 + Acyl-carrier protein (R10119, EC 2.3.1.179). Catalysed by 3-oxoacyl-[acyl-carrier-protein] synthase II: OXSM.
Uridine <=> alpha-D-Ribose 1-phosphate. Uridine + Orthophosphate <=> Uracil + alpha-D-Ribose 1-phosphate (R01876, EC 2.4.2.3). Catalysed by uridine phosphorylase: UPP1 (130273442), UPP2 (130284269).
1-Phosphatidyl-D-myo-inositol <=> (GlcNAc)1 (Ino-P)1. UDP-N-acetyl-D-glucosamine + 1-Phosphatidyl-D-myo-inositol <=> UDP + G00143 (R05916, EC 2.4.1.198). Catalysed by phosphatidylinositol N-acetylglucosaminyltransferase subunit C: PIGC (130275375); phosphatidylinositol N-acetylglucosaminyltransferase subunit Q: PIGQ (130284164); phosphatidylinositol N-acetylglucosaminyltransferase subunit P: PIGP (130357153); phosphatidylinositol N-acetylglucosaminyltransferase subunit Y: PIGY (130363179).
(GlcN)1 (Ino(acyl)-P)1 (Man)3 (EtN)1 (P)1 <=> (GlcN)1 (Ino(acyl)-P)1 (Man)3 (EtN)2 (P)2. Phosphatidylethanolamine + G00149 <=> 1,2-Diacyl-sn-glycerol + G13044 (R08107, EC 2.7.-.-). Catalysed by GPI ethanolamine phosphate transferase 2/3 subunit F: PIGF (130362933).
(GlcN)1 (Ino(acyl)-P)1 (Man)3 (EtN)2 (P)2 <=> (GlcN)1 (Ino(acyl)-P)1 (Man)3 (EtN)3 (P)3. Phosphatidylethanolamine + G13044 <=> 1,2-Diacyl-sn-glycerol + G13152 (R12702, EC 2.7.-.-). Catalysed by GPI ethanolamine phosphate transferase 2/3 subunit F: PIGF.
L-Gulonate <=> 3-Dehydro-L-gulonate. L-Gulonate + NAD+ <=> 3-Dehydro-L-gulonate + NADH + H+ (R02640, EC 1.1.1.45). Catalysed by L-gulonate 3-dehydrogenase: CRYL1 (130358446).
Xylitol <=> D-Xylulose. Xylitol + NAD+ <=> D-Xylulose + NADH + H+ (R01896, EC 1.1.1.14). Catalysed by L-iditol 2-dehydrogenase: SORD (130368628).
L-Cystathionine <=> L-Homocysteine. L-Cystathionine + H2O <=> L-Homocysteine + Ammonia + Pyruvate (R01286, EC 4.4.1.13). Catalysed by kynurenine---oxoglutarate transaminase / cysteine-S-conjugate beta-lyase / glutamine---phenylpyruvate transaminase: KYAT3 (130275333), KYAT1 (130291517).
Heparan sulfate <=> (GlcA)2 (GlcN)1 (GlcNAc)1 (LIdoA)1 (S)4. Heparan sulfate + H2O <=> Heparan sulfate + G13034 (R07811, EC 3.2.1.-). Catalysed by heparanase 2: HPSE2 (130282920).
(GlcA)2 (GlcN)1 (GlcNAc)1 (S)3 <=> (GlcA)2 (GlcN)1 (GlcNAc)1 (S)2. G13036 + H2O <=> G13037 + Sulfate (R07814, EC 3.10.1.1). Catalysed by N-sulfoglucosamine sulfohydrolase: SGSH (130363114).
(GlcA)1 (GlcNAc)1 (S)1 <=> (GlcA)1 (GlcNAc)1. G09660 + H2O <=> G02632 + Sulfate (R07819, EC 3.1.6.14). Catalysed by N-acetylglucosamine-6-sulfatase: GNS (130369245).
5-Carboxy-2-pentenoyl-CoA <=> (3S)-3-Hydroxyadipyl-CoA. 5-Carboxy-2-pentenoyl-CoA + H2O <=> (3S)-3-Hydroxyadipyl-CoA (R06942, EC 4.2.1.17). Catalysed by enoyl-CoA hydratase: ECHS1; enoyl-CoA hydratase / 3-hydroxyacyl-CoA dehydrogenase / 3,2-trans-enoyl-CoA isomerase: EHHADH; enoyl-CoA hydratase / long-chain 3-hydroxyacyl-CoA dehydrogenase: HADHA.
(3S)-3-Hydroxyadipyl-CoA <=> 3-Oxoadipyl-CoA. (3S)-3-Hydroxyadipyl-CoA + NAD+ <=> 3-Oxoadipyl-CoA + NADH + H+ (R06941, EC 1.1.1.35). Catalysed by 3-hydroxyacyl-CoA dehydrogenase: HADH; enoyl-CoA hydratase / 3-hydroxyacyl-CoA dehydrogenase / 3,2-trans-enoyl-CoA isomerase: EHHADH.
L-Tryptophan <=> L-Formylkynurenine. L-Tryptophan + Oxygen <=> L-Formylkynurenine (R00678, EC 1.13.11.11). Catalysed by tryptophan 2,3-dioxygenase: TDO2 (130358611).
Nicotinate D-ribonucleotide <=> Deamino-NAD+. ATP + Nicotinate D-ribonucleotide <=> Diphosphate + Deamino-NAD+ (R03005, EC 2.7.7.1, 2.7.7.18). Catalysed by nicotinamide mononucleotide adenylyltransferase: NMNAT2 (130282914).
Deamino-NAD+ <=> NAD+. ATP + Deamino-NAD+ + L-Glutamine + H2O <=> AMP + Diphosphate + NAD+ + L-Glutamate (R00257, EC 6.3.5.1). Catalysed by NAD+ synthase (glutamine-hydrolysing): NADSYN1 (130277190).
Oxaloacetate <=> L-Aspartate. L-Aspartate + 2-Oxoglutarate <=> Oxaloacetate + L-Glutamate (R00355, EC 2.6.1.1). Catalysed by aspartate aminotransferase, mitochondrial: GOT2.
Pyruvate <=> L-Alanine. L-Alanine + 2-Oxoglutarate <=> Pyruvate + L-Glutamate (R00258, EC 2.6.1.2). Catalysed by alanine transaminase: 130329938.
(R)-4'-Phosphopantothenoyl-L-cysteine <=> Pantetheine 4'-phosphate. (R)-4'-Phosphopantothenoyl-L-cysteine <=> Pantetheine 4'-phosphate + CO2 (R03269, EC 4.1.1.36). Catalysed by phosphopantothenoylcysteine decarboxylase: PPCDC (130368647).
Acetate <=> Acetyl-CoA. ATP + Acetate + CoA <=> AMP + Diphosphate + Acetyl-CoA (R00235, EC 6.2.1.1). Catalysed by acetyl-CoA synthetase: 130273971, ACSS2 (130296667), ACSS1 (130362686).
2-Amino-3-carboxymuconate semialdehyde <=> 2-Aminomuconate semialdehyde. 2-Amino-3-carboxymuconate semialdehyde <=> 2-Aminomuconate semialdehyde + CO2 (R04323, EC 4.1.1.45). Catalysed by aminocarboxymuconate-semialdehyde decarboxylase: ACMSD (130283780).
Formate + Tetrahydrofolate <=> 10-Formyltetrahydrofolate. Tetrahydrofolate + Formate + ATP <=> ADP + Orthophosphate + 10-Formyltetrahydrofolate (R00943, EC 6.3.4.3). Catalysed by monofunctional C1-tetrahydrofolate synthase, mitochondrial: MTHFD1L (130362590).
2-Oxo-3-hydroxy-4-phosphobutanoate <=> O-Phospho-4-hydroxy-L-threonine. O-Phospho-4-hydroxy-L-threonine + 2-Oxoglutarate <=> 2-Oxo-3-hydroxy-4-phosphobutanoate + L-Glutamate (R05085, EC 2.6.1.52). Catalysed by phosphoserine aminotransferase: PSAT1.
IMP <=> Inosine. IMP + H2O <=> Inosine + Orthophosphate (R01126, EC 3.1.3.5). Catalysed by 5'-nucleotidase: NT5C2, NT5M, NT5C1A, NT5C1B, 130368052.
AMP <=> Adenosine. AMP + H2O <=> Adenosine + Orthophosphate (R00183, EC 3.1.3.5). Catalysed by 5'-nucleotidase: NT5C2, NT5M, NT5C1A, NT5C1B, 130368052.
Hypoxanthine <=> Xanthine. Hypoxanthine + NAD+ + H2O <=> Xanthine + NADH + H+ (R01768, EC 1.17.1.4). Catalysed by xanthine dehydrogenase/oxidase: XDH.
Hypoxanthine <=> Xanthine. Hypoxanthine + Oxygen + H2O <=> Xanthine + Hydrogen peroxide (R01769, EC 1.17.3.2). Catalysed by xanthine dehydrogenase/oxidase: XDH.
L-Tryptophan <=> Tryptamine. L-Tryptophan <=> Tryptamine + CO2 (R00685, EC 4.1.1.105, 4.1.1.28). Catalysed by aromatic-L-amino-acid/L-tryptophan decarboxylase: DDC.
2-trans,6-trans-Farnesal <=> Farnesoic acid. 2-trans,6-trans-Farnesal + NAD+ + H2O <=> Farnesoic acid + NADH + H+ (R08146, EC 1.2.1.3). Catalysed by aldehyde dehydrogenase (NAD+): ALDH2 (130285022), ALDH16A1 (130294498).
Tn antigen <=> Thomsen-Friedenreich antigen. UDP-D-galactose + Tn antigen <=> UDP + Thomsen-Friedenreich antigen (R05908, EC 2.4.1.122). Catalysed by glycoprotein-N-acetylgalactosamine 3-beta-galactosyltransferase: C1GALT1 (130272933).
L-Histidine <=> Urocanate. L-Histidine <=> Urocanate + Ammonia (R01168, EC 4.3.1.3). Catalysed by histidine ammonia-lyase: HAL (130369260).
Urocanate <=> 4-Imidazolone-5-propanoate. 4-Imidazolone-5-propanoate <=> Urocanate + H2O (R02914, EC 4.2.1.49). Catalysed by urocanate hydratase: UROC1 (130276062).
L-Threonine <=> 2-Oxobutanoate. L-Threonine <=> 2-Oxobutanoate + Ammonia (R00996, EC 4.3.1.19). Catalysed by threonine dehydratase: 130282760; L-serine/L-threonine ammonia-lyase: SDS (130280371).
(Gal)1 (GlcNAc)2 (S)2 <=> (Gal)1 (GlcNAc)2 (S)1. G13073 + H2O <=> G13074 + Sulfate (R07808, EC 3.1.6.14). Catalysed by N-acetylglucosamine-6-sulfatase: GNS.
L-Tyrosine <=> Tyramine. L-Tyrosine <=> Tyramine + CO2 (R00736, EC 4.1.1.28). Catalysed by aromatic-L-amino-acid/L-tryptophan decarboxylase: DDC.
Ammonia <=> L-Glutamine. ATP + L-Glutamate + Ammonia <=> ADP + Orthophosphate + L-Glutamine (R00253, EC 6.3.1.2). Catalysed by glutamine synthetase: GLUL (130282932), 130290731.
(2R)-3-Sulfolactate <=> 3-Sulfopyruvate. (2R)-3-Sulfolactate + NAD+ <=> 3-Sulfopyruvate + NADH + H+ (R07136, EC 1.1.1.37). Catalysed by malate dehydrogenase: MDH1; malate dehydrogenase: MDH2.
L-Aspartate <=> beta-Alanine. L-Aspartate <=> beta-Alanine + CO2 (R00489, EC 4.1.1.15). Catalysed by glutamate decarboxylase: GAD2, GAD1.
Pantothenate <=> D-4'-Phosphopantothenate. ATP + Pantothenate <=> ADP + D-4'-Phosphopantothenate (R03018, EC 2.7.1.33). Catalysed by type II pantothenate kinase: PANK3 (130267165), PANK1 (130282161), PANK2 (130330259).
UDP-glucose <=> Amylose. UDP-glucose + Amylose <=> UDP + Amylose (R00292, EC 2.4.1.11). Catalysed by glycogen synthase: GYS1 (130293668), 130332981.
Molybdopterin <=> Adenylated molybdopterin. ATP + Molybdopterin <=> Diphosphate + Adenylated molybdopterin (R09726, EC 2.7.7.75). Catalysed by gephyrin: GPHN (130295442).
Adenylated molybdopterin <=> Molybdoenzyme molybdenum cofactor. Adenylated molybdopterin + Molybdate <=> Molybdoenzyme molybdenum cofactor + AMP + H2O (R09735, EC 2.10.1.1). Catalysed by gephyrin: GPHN.
L-Serine <=> Pyruvate. L-Serine <=> Pyruvate + Ammonia (R00220, EC 4.3.1.17, 4.3.1.19). Catalysed by threonine dehydratase: 130282760; L-serine/L-threonine ammonia-lyase: SDS.
3-Aminopropanal <=> beta-Alanine. 3-Aminopropanal + NAD+ + H2O <=> beta-Alanine + NADH + H+ (R00904, EC 1.2.1.3). Catalysed by aldehyde dehydrogenase (NAD+): ALDH2, ALDH16A1; aldehyde dehydrogenase family 9 member A1: ALDH9A1 (130275525); aldehyde dehydrogenase family 7 member A1: ALDH7A1.
L-Glutamate + L-Cysteine <=> gamma-L-Glutamyl-L-cysteine. ATP + L-Glutamate + L-Cysteine <=> ADP + Orthophosphate + gamma-L-Glutamyl-L-cysteine (R00894, EC 6.3.2.2). Catalysed by glutamate---cysteine ligase catalytic subunit: GCLC (130361969).
Androstenedione <=> Testosterone. Testosterone + NAD+ <=> Androstenedione + NADH + H+ (R01836, EC 1.1.1.239). Catalysed by 17beta-estradiol 17-dehydrogenase / 3alpha(17beta)-hydroxysteroid dehydrogenase (NAD+) / 3-oxoacyl-[acyl-carrier protein] reductase alpha subunit: HSD17B8 (130290706).
Glycerone <=> Glycerone phosphate. ATP + Glycerone <=> ADP + Glycerone phosphate (R01011, EC 2.7.1.29). Catalysed by triose/dihydroxyacetone kinase / FAD-AMP lyase (cyclizing): TKFC (130276836).
N4-Acetylaminobutanal <=> 4-Acetamidobutanoate. N4-Acetylaminobutanal + NAD+ + H2O <=> 4-Acetamidobutanoate + NADH + H+ (R05050, EC 1.2.1.3). Catalysed by aldehyde dehydrogenase (NAD+): ALDH2, ALDH16A1; aldehyde dehydrogenase family 9 member A1: ALDH9A1; aldehyde dehydrogenase family 7 member A1: ALDH7A1.
2,5-Dioxopentanoate <=> 2-Oxoglutarate. 2,5-Dioxopentanoate + NADP+ + H2O <=> 2-Oxoglutarate + NADPH + H+ (R00264, EC 1.2.1.3). Catalysed by aldehyde dehydrogenase (NAD+): ALDH2, ALDH16A1.
C22963 <=> C22964. C22963 + H2O <=> C22964 + Unsaturated fatty acid (R13394, EC 3.1.1.-). Catalysed by post-GPI attachment to proteins factor 3: PGAP3 (130296364).
Phenylpyruvate <=> L-Phenylalanine. L-Phenylalanine + 2-Oxoglutarate <=> Phenylpyruvate + L-Glutamate (R00694, EC 2.6.1.1, 2.6.1.5). Catalysed by tyrosine aminotransferase: TAT; aspartate aminotransferase, mitochondrial: GOT2.
(Gal)2 (GlcA)1 (GlcNAc)1 (Xyl)1 (Ser)1 <=> (Gal)2 (GlcA)2 (GlcNAc)1 (Xyl)1 (Ser)1. UDP-D-glucuronate + G00162 <=> UDP + G00163 (R05935, EC 2.4.1.225). Catalysed by glucuronyl/N-acetylglucosaminyl transferase EXT1: EXT1 (130274373); glucuronyl/N-acetylglucosaminyl transferase EXT2: EXT2 (130277260).
Calcidiol <=> Calcitriol. Calcidiol + 2 Reduced adrenal ferredoxin + 2 H+ + Oxygen <=> Calcitriol + Oxidized adrenal ferredoxin + H2O (R03610, EC 1.14.15.18). Catalysed by calcidiol 1-monooxygenase (25-hydroxyvitamin D3 1alpha-hydroxylase): 130358804.
GD3 <=> GT3. CMP-N-acetylneuraminate + GD3 <=> CMP + GT3 (R05947, EC 2.4.3.8). Catalysed by alpha-N-acetyl-neuraminate alpha-2,8-sialyltransferase (sialyltransferase 8E): ST8SIA5 (130293959).
Phosphatidylserine <=> Phosphatidylethanolamine. Phosphatidylserine <=> Phosphatidylethanolamine + CO2 (R02055, EC 4.1.1.65). Catalysed by phosphatidylserine decarboxylase: PISD (130282358).
D-Mannose 6-phosphate <=> 3-Deoxy-D-glycero-D-galacto-non-2-ulopyranosonate 9-phosphate. Phosphoenolpyruvate + D-Mannose 6-phosphate + H2O <=> 3-Deoxy-D-glycero-D-galacto-non-2-ulopyranosonate 9-phosphate + Orthophosphate (R11439, EC 2.5.1.132). Catalysed by sialic acid synthase: NANS.
UDP-glucuronate <=> UDP-D-xylose. UDP-glucuronate <=> UDP-D-xylose + CO2 (R01384, EC 4.1.1.35). Catalysed by UDP-glucuronate decarboxylase: UXS1 (130355644).
L-Ornithine <=> Putrescine. L-Ornithine <=> Putrescine + CO2 (R00670, EC 4.1.1.17). Catalysed by ornithine decarboxylase: AZIN2 (130355839), ODC1 (130361333).
Glucosylceramide <=> Lactosylceramide. Glucosylceramide + UDP-alpha-D-galactose <=> Lactosylceramide + UDP (R03354, EC 2.4.1.274). Catalysed by beta-1,4-galactosyltransferase 6: B4GALT6 (130274030).
Sphingosine <=> Sphingosine 1-phosphate. Sphingosine + ATP <=> Sphingosine 1-phosphate + ADP (R01926, EC 2.7.1.91). Catalysed by sphingosine kinase: SPHK2 (130294036).
Betaine aldehyde <=> Betaine. Betaine aldehyde + NAD+ + H2O <=> Betaine + NADH + 2 H+ (R02565, EC 1.2.1.8). Catalysed by aldehyde dehydrogenase family 7 member A1: ALDH7A1.
Betaine aldehyde <=> Betaine. Betaine aldehyde + NADP+ + H2O <=> Betaine + NADPH + 2 H+ (R02566, EC 1.2.1.8). Catalysed by aldehyde dehydrogenase family 7 member A1: ALDH7A1.
Lc3Cer <=> Lc4Cer. UDP-D-galactose + Lc3Cer <=> UDP + Lc4Cer (R06006, EC 2.4.1.86). Catalysed by beta-1,3-galactosyltransferase 1: B3GALT1 (130285477); beta-1,3-galactosyltransferase 2: 130275502.
Lc3Cer <=> Paragloboside. UDP-D-galactose + Lc3Cer <=> UDP + Paragloboside (R05977, EC 2.4.1.-). Catalysed by beta-1,4-galactosyltransferase 1: B4GALT1; beta-1,4-galactosyltransferase 3: 130294555.
Hexadecanoic acid <=> Palmitoyl-CoA. ATP + Hexadecanoic acid + CoA <=> AMP + Palmitoyl-CoA + Diphosphate (R01280, EC 6.2.1.3). Catalysed by long-chain-fatty-acid---CoA ligase: ACSL5 (130282292), ACSL4 (130291795), ACSL1 (130357365), ACSL3 (130361661), ACSL6 (130369620).
Ubiquinone + NADH + H+ => Ubiquinol + NAD+. Ubiquinone + NADH + H+ + 4 H+ <=> Ubiquinol + NAD+ + 4 H+ (R11945, EC 7.1.1.2). Catalysed by NADH dehydrogenase (ubiquinone) Fe-S protein 1: NDUFS1 (130285161); NADH dehydrogenase (ubiquinone) Fe-S protein 3: NDUFS3 (130276745); NADH dehydrogenase (ubiquinone) Fe-S protein 8: NDUFS8 (130282661); NADH dehydrogenase (ubiquinone) flavoprotein 1: NDUFV1 (130282665); NADH dehydrogenase (ubiquinone) flavoprotein 2: NDUFV2 (130273970).
Ubiquinone + Succinate <=> Ubiquinol + Fumarate (R13223, EC 1.3.5.1). Catalysed by succinate dehydrogenase (ubiquinone) iron-sulfur subunit: SDHB.
D-Ribose 5-phosphate <=> 5-Phospho-alpha-D-ribose 1-diphosphate. ATP + D-Ribose 5-phosphate <=> AMP + 5-Phospho-alpha-D-ribose 1-diphosphate (R01049, EC 2.7.6.1). Catalysed by ribose-phosphate pyrophosphokinase: PRPS1 (130291239), PRPS2 (130355702).
(Glc)3 (GlcNAc)2 (Man)9 (PP-Dol)1 + Protein asparagine <=> Dolichyl diphosphate + (Glc)3 (GlcNAc)2 (Man)9 (Asn)1. Protein asparagine + G00008 <=> Dolichyl diphosphate + G00009 (R05976, EC 2.4.99.18). Catalysed by dolichyl-diphosphooligosaccharide---protein glycosyltransferase subunit 4: OST4 (130360493); dolichyl-diphosphooligosaccharide---protein glycosyltransferase: STT3B (130273380), STT3A (130294446); dolichyl-diphosphooligosaccharide---protein glycosyltransferase subunit 1 (ribophorin I): RPN1 (130276034); dolichyl-diphosphooligosaccharide---protein glycosyltransferase subunit 2 (ribophorin II): 130273258, RPN2 (130297801); dolichyl-diphosphooligosaccharide---protein glycosyltransferase subunit DAD1/OST2: DAD1 (130277162); dolichyl-diphosphooligosaccharide---protein glycosyltransferase subunit DDOST/WBP1: DDOST (130294119).
Malonyl-[acyl-carrier protein] + Hexadecanoyl-[acp] <=> 3-Oxostearoyl-[acp]. Hexadecanoyl-[acp] + Malonyl-[acyl-carrier protein] <=> 3-Oxostearoyl-[acp] + Acyl-carrier protein + CO2 (R07762, EC 2.3.1.179, 2.3.1.199). Catalysed by 3-oxoacyl-[acyl-carrier-protein] synthase II: OXSM; elongation of very long chain fatty acids protein 6: ELOVL3 (130282382), ELOVL6 (130361507).
Tetradecanoyl-[acp] <=> Tetradecanoic acid. Tetradecanoyl-[acp] + H2O <=> Acyl-carrier protein + Tetradecanoic acid (R08159, EC 3.1.2.14). Catalysed by fatty acid synthase, animal type: FASN.
Hexadecanoyl-[acp] <=> Hexadecanoic acid. Hexadecanoyl-[acp] + H2O <=> Acyl-carrier protein + Hexadecanoic acid (R01706, EC 2.3.1.85). Catalysed by fatty acid synthase, animal type: FASN.
Hexadecanoic acid <=> Palmitoyl-CoA. Palmitoyl-CoA + H2O <=> CoA + Hexadecanoic acid (R01274, EC 3.1.2.2, 3.1.2.22). Catalysed by palmitoyl-protein thioesterase: PPT2 (130290602), PPT1 (130355854); acyl-coenzyme A thioesterase 7: ACOT7 (130293378).
Palmitoyl-CoA + Retinol <=> CoA + Retinyl palmitate (R02367, EC 2.3.1.76). Catalysed by diacylglycerol O-acyltransferase 1: 130342153.
Retinol <=> Retinal. Retinol + NAD+ <=> Retinal + NADH + H+ (R02124, EC 1.1.1.1, 1.1.1.105). Catalysed by S-(hydroxymethyl)glutathione dehydrogenase / alcohol dehydrogenase: 130362420; dehydrogenase/reductase SDR family member 7C: DHRS7C (130297546).
Retinal <=> Retinoate. Retinal + NAD+ + H2O <=> Retinoate + NADH + H+ (R02123, EC 1.2.1.36). Catalysed by retinal dehydrogenase: ALDH1A1 (130275321), ALDH1A3 (130368315), ALDH1A2 (130368574).
Retinoate <=> all-trans-4-Hydroxyretinoic acid. Retinoate + [Reduced NADPH---hemoprotein reductase] + Oxygen <=> all-trans-4-Hydroxyretinoic acid + [Oxidized NADPH---hemoprotein reductase] + H2O (R08392, EC 1.14.14.-). Catalysed by cytochrome P450 family 26 subfamily B: 130315155.
Links Retinol and Retinyl ester. Acyl-CoA + Retinol <=> CoA + Retinyl ester (R02366, EC 2.3.1.76). Catalysed by diacylglycerol O-acyltransferase 1: 130342153.
Links Retinyl ester and 11-cis-Retinol. Retinyl ester + H2O <=> 11-cis-Retinol + Fatty acid (R08388, EC 3.1.1.64). Catalysed by retinoid isomerohydrolase / lutein isomerase: RPE65 (130283369).
11-cis-Retinol <=> 11-cis-Retinyl palmitate. Palmitoyl-CoA + 11-cis-Retinol <=> CoA + 11-cis-Retinyl palmitate (R08381, EC 2.3.1.76). Catalysed by diacylglycerol O-acyltransferase 1: 130342153.
Retinol <=> Retinal. Retinol + NADP+ <=> Retinal + NADPH + H+ (R08379, EC 1.1.1.-). Catalysed by retinol dehydrogenase 8: 130275309, RDH8 (130367808); retinol dehydrogenase 10: RDH10 (130274167).
Malonyl-CoA <=> Very-long-chain 3-oxoacyl-CoA. Very-long-chain acyl-CoA + Malonyl-CoA <=> Very-long-chain 3-oxoacyl-CoA + CO2 + CoA (R10825, EC 2.3.1.199). Catalysed by elongation of very long chain fatty acids protein 6: ELOVL3, ELOVL6; elongation of very long chain fatty acids protein 5: ELOVL5 (130361968); elongation of very long chain fatty acids protein 4: 130284285, ELOVL4 (130362051); elongation of very long chain fatty acids protein 7: ELOVL7 (130291789).
Acetoacetyl-CoA <=> Acetoacetate. Succinyl-CoA + Acetoacetate <=> Succinate + Acetoacetyl-CoA (R00410, EC 2.8.3.5). Catalysed by 3-oxoacid CoA-transferase: OXCT1 (130295323).
Acetoacetyl-CoA <=> Acetoacetate. ATP + Acetoacetate + CoA <=> AMP + Diphosphate + Acetoacetyl-CoA (R01357, EC 6.2.1.16). Catalysed by acetoacetyl-CoA synthetase: AACS (130283956).
3alpha,7alpha-Dihydroxy-5beta-cholestane <=> 3alpha,7alpha,12alpha-Trihydroxy-5beta-cholestane. 3alpha,7alpha-Dihydroxy-5beta-cholestane + [Reduced NADPH---hemoprotein reductase] + Oxygen <=> 3alpha,7alpha,12alpha-Trihydroxy-5beta-cholestane + [Oxidized NADPH---hemoprotein reductase] + H2O (R07204, EC 1.14.14.139). Catalysed by sterol 12-alpha-hydroxylase: 130338808.
24-Methylenecholesterol <=> 24-epi-Campesterol. 24-Methylenecholesterol + NADPH + H+ <=> 24-epi-Campesterol + NADP+ (R11096, EC 1.3.1.-). Catalysed by Delta24-sterol reductase: DHCR24.
beta-Alanine <=> Carnosine. Carnosine + H2O <=> beta-Alanine + L-Histidine (R01166, EC 3.4.13.18, 3.4.13.20). Catalysed by beta-Ala-His dipeptidase: CNDP1 (130273914); cytosolic nonspecific dipeptidase: 130273916.
beta-Alanine + N(pi)-Methyl-L-histidine <=> beta-Alanyl-N(pi)-methyl-L-histidine. beta-Alanyl-N(pi)-methyl-L-histidine + H2O <=> beta-Alanine + N(pi)-Methyl-L-histidine (R03288, EC 3.4.13.20). Catalysed by beta-Ala-His dipeptidase: CNDP1.
3-Oxopropanoate <=> beta-Alanine. beta-Alanine + 2-Oxoglutarate <=> 3-Oxopropanoate + L-Glutamate (R00908, EC 2.6.1.19). Catalysed by 4-aminobutyrate aminotransferase / (S)-3-amino-2-methylpropionate transaminase: ABAT.
Propanoyl-CoA <=> 2-Methylacetoacetyl-CoA. Propanoyl-CoA + Acetyl-CoA <=> CoA + 2-Methylacetoacetyl-CoA (R00927, EC 2.3.1.16). Catalysed by acetyl-CoA acyltransferase 2: 130294328; acetyl-CoA acyltransferase: HADHB; acetyl-CoA acyltransferase 1: ACAA1.
